Transport reactions in Homo sapiens (part 13 of 20)
Subsystem of blankName (QuantitativeBiology/ai-hackathon-humangem), a genome-scale metabolic model of Homo sapiens. It holds 4157 reactions and 563 genes.

2538. MAR09795
   tridecylic acid [lysosome] → tridecylic acid [cytosol]

2539. MAR00194
   ATP [cytosol] + H2O [cytosol] + tridecylic acid [cytosol] → ADP [cytosol] + H+ [cytosol] + Pi [cytosol] + tridecylic acid [extracellular]
   Genes: ABCA1

2540. MAR00191
   tridecylic acid [extracellular] → tridecylic acid [cytosol]
   Genes: SLC27A6 or FABP3 or SLC27A1 or CD36 or SLC27A3 or FABP2 or FABP1 or FABP7 or FABP5 or SLC27A4 or FABP6 or FABP4 or FABP12 or FABP9

2541. MAR09796
   ximenic acid [lysosome] → ximenic acid [cytosol]

2542. MAR00347
   ATP [cytosol] + H2O [cytosol] + ximenic acid [cytosol] → ADP [cytosol] + H+ [cytosol] + Pi [cytosol] + ximenic acid [extracellular]
   Genes: ABCA1

2543. MAR00344
   ximenic acid [extracellular] → ximenic acid [cytosol]
   Genes: SLC27A6 or FABP3 or SLC27A1 or CD36 or SLC27A3 or FABP2 or FABP1 or FABP7 or FABP5 or SLC27A4 or FABP6 or FABP4 or FABP12 or FABP9

2544. MAR00652
   CDP-ethanolamine [cytosol] ⇌ CDP-ethanolamine [Golgi apparatus]

2545. MAR00717
   CMP [cytosol] ⇌ CMP [Golgi apparatus]

2546. MAR00731
   ceramide pool [cytosol] → ceramide pool [Golgi apparatus]
   Genes: CERT1

2547. MAR00732
   CoA [cytosol] ⇌ CoA [Golgi apparatus]

2548. MAR04892
   H2O [cytosol] ⇌ H2O [Golgi apparatus]

2549. MAR04902
   O2 [cytosol] ⇌ O2 [Golgi apparatus]

2550. MAR04955
   disialyl-T antigen [Golgi apparatus] → disialyl-T antigen [cytosol]

2551. MAR07173
   disialyl-T antigen [cytosol] ⇌ disialyl-T antigen [extracellular]

2552. MAR06577
   PI pool [cytosol] ⇌ PI pool [Golgi apparatus]

2553. MAR06578
   ATP [cytosol] ⇌ ATP [Golgi apparatus]
   Genes: ARCN1 or COPE or COPB1 or COPG2 or COPG1 or COPB2

2554. MAR07201
   Xyl-L-Ser-[protein] [endoplasmic reticulum] → Xyl-L-Ser-[protein] [Golgi apparatus]

2555. MAR07431
   [protein]-L-serine [cytosol] ⇌ [protein]-L-serine [Golgi apparatus]

2556. MAR07435
   UDP-N-acetylglucosamine [cytosol] → UDP-N-acetylglucosamine [Golgi apparatus]

2557. MAR07437
   sialyl-Tn antigen [Golgi apparatus] → sialyl-Tn antigen [cytosol]

2558. MAR07184
   sialyl-Tn antigen [cytosol] ⇌ sialyl-Tn antigen [extracellular]

2559. MAR07693
   CMP [Golgi apparatus] + CMP-N-acetylneuraminate [cytosol] ⇌ CMP [cytosol] + CMP-N-acetylneuraminate [Golgi apparatus]
   Genes: SLC35A1

2560. MAR07694
   H+ [cytosol] + K+ [Golgi apparatus] ⇌ H+ [Golgi apparatus] + K+ [cytosol]
   Genes: SLC9A7 or SLC9A8

2561. MAR07695
   H+ [cytosol] + Na+ [Golgi apparatus] ⇌ H+ [Golgi apparatus] + Na+ [cytosol]
   Genes: SLC9A7 or SLC9A8

2562. MAR07740
   PAPS [cytosol] ⇌ PAPS [Golgi apparatus]
   Genes: SLC35B2

2563. MAR07743
   GDP [cytosol] + H+ [cytosol] ⇌ GDP [Golgi apparatus] + H+ [Golgi apparatus]
   Genes: KPNA6 or XPO7 or XPO6

2564. MAR07793
   H+ [cytosol] ⇌ H+ [Golgi apparatus]

2565. MAR08084
   cGMP [cytosol] ⇌ cGMP [Golgi apparatus]

2566. MAR08086
   cAMP [cytosol] ⇌ cAMP [Golgi apparatus]

2567. MAR08153
   gal-glcnac-gal-globoside [cytosol] ⇌ gal-glcnac-gal-globoside [Golgi apparatus]

2568. MAR08157
   sialyl(1,3)-sialyl(2,6)-galactosylgloboside [cytosol] ⇌ sialyl(1,3)-sialyl(2,6)-galactosylgloboside [Golgi apparatus]

2569. MAR08160
   sialyl(2,3)-sialyl(2,6)-galactosylgloboside [cytosol] ⇌ sialyl(2,3)-sialyl(2,6)-galactosylgloboside [Golgi apparatus]

2570. MAR08163
   disialylgalactosylgloboside [cytosol] ⇌ disialylgalactosylgloboside [Golgi apparatus]

2571. MAR08195
   beta-GalNAc-globoside [cytosol] ⇌ beta-GalNAc-globoside [Golgi apparatus]

2572. MAR08199
   alpha-GalNAc-globoside [cytosol] ⇌ alpha-GalNAc-globoside [Golgi apparatus]

2573. MAR08205
   D-galactosyl-N-acylsphingosine [cytosol] ⇌ D-galactosyl-N-acylsphingosine [Golgi apparatus]

2574. MAR08207
   sulfatide galactocerebroside [cytosol] ⇌ sulfatide galactocerebroside [Golgi apparatus]

2575. MAR08213
   digalactosylceramidesulfate [cytosol] ⇌ digalactosylceramidesulfate [Golgi apparatus]

2576. MAR08215
   digalactosylceramide [cytosol] ⇌ digalactosylceramide [Golgi apparatus]

2577. MAR08222
   fucosyl-galactosylgloboside [cytosol] ⇌ fucosyl-galactosylgloboside [Golgi apparatus]

2578. MAR08230
   9-O-acetylated-GD3 [cytosol] ⇌ 9-O-acetylated-GD3 [Golgi apparatus]

2579. MAR08232
   9-O-acetylated-GT3 [cytosol] ⇌ 9-O-acetylated-GT3 [Golgi apparatus]

2580. MAR08241
   SM pool [cytosol] ⇌ SM pool [Golgi apparatus]

2581. Vesicle Transport of Sphingomyelin from Golgi to Extracellular (MAR12084)
   SM pool [Golgi apparatus] → SM pool [extracellular]

2582. Endocytosis of Sphingomyelin (MAR12085)
   ATP [lysosome] + H2O [lysosome] + SM pool [extracellular] → ADP [lysosome] + H+ [lysosome] + Pi [lysosome] + SM pool [lysosome]

2583. MAR08252
   galgalgalthcrm heparan sulfate [cytosol] ⇌ galgalgalthcrm heparan sulfate [Golgi apparatus]

2584. MAR08265
   fucacgalfucgalacglcgalgluside heparan sulfate [cytosol] ⇌ fucacgalfucgalacglcgalgluside heparan sulfate [Golgi apparatus]

2585. MAR08269
   fucgalfucgalacglcgalgluside heparan sulfate [cytosol] ⇌ fucgalfucgalacglcgalgluside heparan sulfate [Golgi apparatus]

2586. MAR08272
   glycolipid [cytosol] ⇌ glycolipid [Golgi apparatus]

2587. MAR08282
   galfuc12gal14acglcgalgluside heparan sulfate [cytosol] ⇌ galfuc12gal14acglcgalgluside heparan sulfate [Golgi apparatus]

2588. MAR08289
   type III A glycolipid [cytosol] ⇌ type III A glycolipid [Golgi apparatus]

2589. MAR08296
   type IIIAb [cytosol] ⇌ type IIIAb [Golgi apparatus]

2590. MAR08299
   galfucgalacglcgal14acglcgalgluside heparan sulfate [cytosol] ⇌ galfucgalacglcgal14acglcgalgluside heparan sulfate [Golgi apparatus]

2591. Blood Group Intracellular Transport (MAR01340), EC 3.2.1.23
   galfucgalacglcgal14acglcgalgluside heparan sulfate [Golgi apparatus] ⇌ G00083 [cytosol]

2592. MAR09646
   G00083 [cytosol] ⇌ G00083 [extracellular]

2593. MAR08303
   galgalfucfucgalacglcgalacglcgal14acglcgalgluside heparan sulfate [cytosol] ⇌ galgalfucfucgalacglcgalacglcgal14acglcgalgluside heparan sulfate [Golgi apparatus]

2594. MAR08310
   fucfucfucgalacglc13galacglcgal14acglcgalgluside heparan sulfate [cytosol] ⇌ fucfucfucgalacglc13galacglcgal14acglcgalgluside heparan sulfate [Golgi apparatus]

2595. MAR08312
   fucfuc132galacglcgal14acglcgalgluside heparan sulfate [cytosol] ⇌ fucfuc132galacglcgal14acglcgalgluside heparan sulfate [Golgi apparatus]

2596. MAR08314
   fucfucfucgalacglcgal14acglcgalgluside heparan sulfate [cytosol] ⇌ fucfucfucgalacglcgal14acglcgalgluside heparan sulfate [Golgi apparatus]

2597. MAR08320
   IV3Neu5Ac,III4Fuc-Lc4Cer [cytosol] ⇌ IV3Neu5Ac,III4Fuc-Lc4Cer [Golgi apparatus]

2598. MAR08323
   lacto-N-fucopentaosyl-III-ceramide [cytosol] ⇌ lacto-N-fucopentaosyl-III-ceramide [Golgi apparatus]

2599. MAR08328
   3,8-LD1 [cytosol] ⇌ 3,8-LD1 [Golgi apparatus]

2600. MAR08335
   III3Fuc-nLc6Cer [cytosol] ⇌ III3Fuc-nLc6Cer [Golgi apparatus]

2601. MAR08338
   VI3NeuAc-nLc6Cer [cytosol] ⇌ VI3NeuAc-nLc6Cer [Golgi apparatus]

2602. MAR08673
   CO2 [cytosol] ⇌ CO2 [Golgi apparatus]

2603. MAR08793
   PAP [Golgi apparatus] → PAP [cytosol]

2604. MAR08834
   Pi [Golgi apparatus] → Pi [cytosol]

2605. MAR08856
   UDP-galactose [cytosol] → UDP-galactose [Golgi apparatus]

2606. MAR08874
   IV3NeuAc,III3Fuc-nLc4Cer [cytosol] ⇌ IV3NeuAc,III3Fuc-nLc4Cer [Golgi apparatus]

2607. MAR08880
   GD1beta [cytosol] ⇌ GD1beta [Golgi apparatus]

2608. MAR08882
   GD1c [cytosol] ⇌ GD1c [Golgi apparatus]

2609. MAR08895
   GP1calpha [cytosol] ⇌ GP1calpha [Golgi apparatus]

2610. MAR08897
   GP1c [cytosol] ⇌ GP1c [Golgi apparatus]

2611. MAR08900
   GQ1balpha [cytosol] ⇌ GQ1balpha [Golgi apparatus]

2612. MAR08902
   GQ1b [cytosol] ⇌ GQ1b [Golgi apparatus]

2613. MAR08904
   GT1a [cytosol] ⇌ GT1a [Golgi apparatus]

2614. MAR08920
   mannose [Golgi apparatus] → mannose [cytosol]

2615. MAR09664
   1,2-diacylglycerol-LD-TAG pool [Golgi apparatus] → 1,2-diacylglycerol-LD-TAG pool [cytosol]

2616. MAR09665
   AMP [Golgi apparatus] ⇌ AMP [cytosol]

2617. MAR09666
   phosphatidate-LD-PC pool [Golgi apparatus] → phosphatidate-LD-PC pool [cytosol]

2618. phosphatidate-LD-PC pool transport(Cytosol to Mitochondria) (MAR10052)
   phosphatidate-LD-PC pool [cytosol] ⇌ phosphatidate-LD-PC pool [mitochondria]

2619. MAR09667
   n5m2masn [Golgi apparatus] ⇌ n5m2masn [cytosol]

2620. MAR09648
   n5m2masn [cytosol] ⇌ n5m2masn [extracellular]

2621. MAR09668
   glcnac-alpha-1,4-core 2 [Golgi apparatus] ⇌ glcnac-alpha-1,4-core 2 [cytosol]

2622. MAR09655
   glcnac-alpha-1,4-core 2 [cytosol] ⇌ glcnac-alpha-1,4-core 2 [extracellular]

2623. MAR09669
   core 5 [Golgi apparatus] ⇌ core 5 [cytosol]

2624. MAR09660
   core 5 [cytosol] ⇌ core 5 [extracellular]

2625. MAR09670
   core 7 [Golgi apparatus] ⇌ core 7 [cytosol]

2626. MAR09661
   core 7 [cytosol] ⇌ core 7 [extracellular]

2627. MAR09671
   core 8 [Golgi apparatus] ⇌ core 8 [cytosol]

2628. MAR09662
   core 8 [cytosol] ⇌ core 8 [extracellular]

2629. MAR07182
   G00032 [Golgi apparatus] → G00032 [extracellular]

2630. MAR07330
   G00022 [Golgi apparatus] → G00022 [extracellular]

2631. MAR04313
   D-glucitol [cytosol] ⇌ D-glucitol [Golgi apparatus]
   Genes: ARCN1 or COPE or COPB1 or COPG2 or COPG1 or COPB2

2632. MAR07307
   (alpha-D-mannosyl)8-beta-D-mannosyl-diacetylchitobiosyl-L-asparagine (protein) [endoplasmic reticulum] → (alpha-D-mannosyl)8-beta-D-mannosyl-diacetylchitobiosyl-L-asparagine (protein) [Golgi apparatus]

2633. MAR01809
   5beta-cholestan-3alpha,7alpha,12alpha-triol [cytosol] ⇌ 5beta-cholestan-3alpha,7alpha,12alpha-triol [endoplasmic reticulum]

2634. MAR00730
   ceramide pool [cytosol] ⇌ ceramide pool [endoplasmic reticulum]
   Genes: CERT1 or VAPB or CSNK1G2 or PPM1L or PRKD1
   Evidence: PMID 10856719

2635. MAR00768
   glucosylceramide pool [cytosol] → glucosylceramide pool [endoplasmic reticulum]
   Genes: CERT1
   Evidence: PMID 10856719

2636. MAR00966
   5(S)-HETE [cytosol] → 5(S)-HETE [endoplasmic reticulum]

2637. MAR01035
   GSH [cytosol] ⇌ GSH [endoplasmic reticulum]

2638. MAR01143
   5-oxo-6-trans-LTB4 [cytosol] ⇌ 5-oxo-6-trans-LTB4 [endoplasmic reticulum]

2639. MAR01189
   5-oxo-(6E)-12-epi-LTB4 [cytosol] ⇌ 5-oxo-(6E)-12-epi-LTB4 [endoplasmic reticulum]

2640. MAR01240
   10,11-dihydro-20-trihydroxy-LTB4 [endoplasmic reticulum] → 10,11-dihydro-20-trihydroxy-LTB4 [cytosol]

2641. MAR01252
   20-CoA-20-oxo-LTB4 [cytosol] ⇌ 20-CoA-20-oxo-LTB4 [endoplasmic reticulum]

2642. MAR01269
   10,11-dihydro-LTB4-CoA [cytosol] → 10,11-dihydro-LTB4-CoA [endoplasmic reticulum]

2643. MAR01392, EC 1.14.99.1
   2 H+ [cytosol] + prostaglandin G1 [cytosol] ⇌ H2O [endoplasmic reticulum] + prostaglandin H1 [cytosol]
   Genes: PTGS2 or PTGS1

2644. MAR01937
   pregnenolone [cytosol] ⇌ pregnenolone [endoplasmic reticulum]

2645. MAR01998
   cortisol [cytosol] ⇌ cortisol [endoplasmic reticulum]

2646. MAR02039
   estrone [cytosol] ⇌ estrone [endoplasmic reticulum]

2647. MAR02066
   estrone-2,3-quinone [cytosol] ⇌ estrone-2,3-quinone [endoplasmic reticulum]

2648. MAR02081
   estrone-3,4-quinone [cytosol] ⇌ estrone-3,4-quinone [endoplasmic reticulum]

2649. MAR02092
   17beta-estradiol-3,4-quinone [cytosol] ⇌ 17beta-estradiol-3,4-quinone [endoplasmic reticulum]

2650. MAR02103
   17beta-estradiol-2,3-quinone [cytosol] ⇌ 17beta-estradiol-2,3-quinone [endoplasmic reticulum]

2651. MAR02554
   leukotriene B5 [cytosol] ⇌ leukotriene B5 [endoplasmic reticulum]

2652. MAR03953
   6-phospho-D-gluconate [cytosol] ⇌ 6-phospho-D-gluconate [endoplasmic reticulum]

2653. MAR04846
   AMP [cytosol] + ATP [endoplasmic reticulum] ⇌ AMP [endoplasmic reticulum] + ATP [cytosol]
   Evidence: PMID 14598172, 18406340, 9759482

2654. alpha-D-Glucose 6-phosphate ketol-isomerase (MAR04856)
   glucose-6-phosphate [cytosol] ⇌ glucose-6-phosphate [endoplasmic reticulum]
   Genes: SLC37A4
   Evidence: PMID 11879177, 12062448

2655. MAR04876
   ribose-5-phosphate [cytosol] ⇌ ribose-5-phosphate [endoplasmic reticulum]

2656. MAR04877
   ribulose-5-phosphate [cytosol] ⇌ ribulose-5-phosphate [endoplasmic reticulum]
   Evidence: PMID 16756494

2657. MAR04883
   H2O [cytosol] ⇌ H2O [endoplasmic reticulum]
   Evidence: PMID 3888072, 4684694

2658. MAR04894
   O2 [cytosol] ⇌ O2 [endoplasmic reticulum]

2659. ATP:ADP phosphatransferase (MAR04906)
   ADP [endoplasmic reticulum] + ATP [cytosol] → ADP [cytosol] + ATP [endoplasmic reticulum]
   Genes: NME3 or NME4 or NME7 or AK9 or NME6 or NME1 or NME2
   Evidence: PMID 1459, 18406340, 8132483, 14598172

2660. MAR04913
   CoA [cytosol] ⇌ CoA [endoplasmic reticulum]
   Evidence: PMID 14598172

2661. MAR04917
   CO2 [cytosol] ⇌ CO2 [endoplasmic reticulum]
   Evidence: PMID 3888072, 911815

2662. MAR04941
   CMP [cytosol] ⇌ CMP [endoplasmic reticulum]
   Evidence: PMID 7325681

2663. MAR05012
   N-acetyl-D-mannosamine [endoplasmic reticulum] → N-acetyl-D-mannosamine [extracellular]

2664. MAR05203
   apoB100 [cytosol] → apoB100 [endoplasmic reticulum]
   Evidence: PMID 12006608

2665. MAR05205
   apoA1 [cytosol] → apoA1 [endoplasmic reticulum]
   Evidence: PMID 12006608

2666. MAR05207
   apoC1 [cytosol] → apoC1 [endoplasmic reticulum]
   Evidence: PMID 12006608

2667. MAR05209
   apoC2 [cytosol] → apoC2 [endoplasmic reticulum]
   Evidence: PMID 12006608

2668. MAR05210
   apoC3 [cytosol] → apoC3 [endoplasmic reticulum]
   Evidence: PMID 12006608

2669. MAR05211
   apoE [cytosol] → apoE [endoplasmic reticulum]
   Evidence: PMID 12006608

2670. MAR05245
   VLDL [endoplasmic reticulum] → VLDL [extracellular]

2671. MAR00006, EC 3.1.1.34, 3.1.1.23
   VLDL → 10385 TAG-VLDL pool + VLDL remnant  (extracellular)
   Genes: MGLL or ABHD12 or SDC1 or ABHD6 or LPL or GPIHBP1

2672. triacylglycerol acylhydrolase (MAR00007), EC 3.1.1.34
   H2O + TAG-VLDL pool → 1,2-diacylglycerol-VLDL pool + fatty acid-VLDL pool  (extracellular)
   Genes: LPL

2673. 1,2-diacyl-sn-glycerol acylhydrolase (MAR00008), EC 3.1.1.34
   1,2-diacylglycerol-VLDL pool + H2O → 1-acylglycerol-VLDL pool + fatty acid-VLDL pool  (extracellular)
   Genes: LPL

2674. MAR00009
   1-acylglycerol-VLDL pool [extracellular] → 1-acylglycerol-VLDL pool [cytosol]

2675. Triacylglycerol Transport (MAR01728), EC 3.1.6.2
   TAG-VLDL pool [extracellular] ⇌ TAG-VLDL pool [cytosol]

2676. TAG-VLDL pool transport (Cytosol to Endoplasmic reticulum) (MAR10041)
   TAG-VLDL pool [cytosol] ⇌ TAG-VLDL pool [endoplasmic reticulum]

2677. MAR05241
   VLDL remnant [extracellular] → VLDL remnant [lysosome]
   Genes: LDLR

2678. MAR05342
   H+ [cytosol] + Pi [cytosol] ⇌ H+ [endoplasmic reticulum] + Pi [endoplasmic reticulum]
   Genes: SLC17A7 or SLC17A3
   Evidence: PMID 8691743

2679. MAR05347
   PPi [cytosol] ⇌ PPi [endoplasmic reticulum]
   Evidence: PMID 3031070, 6253473

2680. MAR05354
   CDP-choline [cytosol] ⇌ CDP-choline [endoplasmic reticulum]

2681. MAR06386
   glucose-6-phosphate [cytosol] + Pi [endoplasmic reticulum] → glucose-6-phosphate [endoplasmic reticulum] + Pi [cytosol]
   Genes: SLC37A4
   Evidence: PMID 12811562

2682. MAR06387
   Na+ [cytosol] + Pi [cytosol] ⇌ Na+ [endoplasmic reticulum] + Pi [endoplasmic reticulum]
   Evidence: PMID 17466261

2683. MAR06388
   Pi [endoplasmic reticulum] + PPi [cytosol] ⇌ Pi [cytosol] + PPi [endoplasmic reticulum]
   Evidence: PMID 8691743

2684. MAR06425
   alpha-tocotrienol [cytosol] ⇌ alpha-tocotrienol [endoplasmic reticulum]

2685. MAR06430
   13-carboxy-alpha-tocotrienol [endoplasmic reticulum] → 13-carboxy-alpha-tocotrienol [cytosol]

2686. MAR06431
   13-carboxy-alpha-tocotrienol [cytosol] → 13-carboxy-alpha-tocotrienol [mitochondria]

2687. MAR06445
   13-carboxy-gamma-tocotrienol [endoplasmic reticulum] → 13-carboxy-gamma-tocotrienol [cytosol]

2688. MAR06446
   13-carboxy-gamma-tocotrienol [cytosol] → 13-carboxy-gamma-tocotrienol [mitochondria]

2689. MAR06463
   gamma-tocopherol [cytosol] ⇌ gamma-tocopherol [endoplasmic reticulum]

2690. MAR06468
   13-carboxy-gamma-tocopherol [cytosol] ⇌ 13-carboxy-gamma-tocopherol [endoplasmic reticulum]

2691. MAR06475
   alpha-tocopherol [cytosol] ⇌ alpha-tocopherol [endoplasmic reticulum]

2692. MAR06480
   13-carboxy-alpha-tocopherol [endoplasmic reticulum] → 13-carboxy-alpha-tocopherol [cytosol]

2693. MAR06481
   13-carboxy-alpha-tocopherol [cytosol] → 13-carboxy-alpha-tocopherol [mitochondria]

2694. MAR07257
   dolichyl-phosphate [endoplasmic reticulum] → dolichyl-phosphate [cytosol]

2695. MAR07272
   dolichyl-phosphate-D-mannose [cytosol] → dolichyl-phosphate-D-mannose [endoplasmic reticulum]

2696. MAR07273
   G00006 [cytosol] → G00006 [endoplasmic reticulum]

2697. MAR07766
   SAM [cytosol] ⇌ SAM [endoplasmic reticulum]

2698. MAR07768
   SAH [cytosol] ⇌ SAH [endoplasmic reticulum]

2699. MAR07772
   NAD+ [endoplasmic reticulum] → NAD+ [cytosol]

2700. MAR07776
   NADH [cytosol] → NADH [endoplasmic reticulum]

2701. MAR07778
   NADP+ [endoplasmic reticulum] → NADP+ [cytosol]

2702. MAR07780
   NADPH [cytosol] → NADPH [endoplasmic reticulum]

2703. MAR07784
   AMP [cytosol] ⇌ AMP [endoplasmic reticulum]

2704. MAR07789
   FADH2 [cytosol] → FADH2 [endoplasmic reticulum]

2705. MAR07791
   FAD [endoplasmic reticulum] → FAD [cytosol]

2706. MAR07929
   11-deoxycortisol [cytosol] ⇌ 11-deoxycortisol [endoplasmic reticulum]

2707. MAR07933
   11-deoxycorticosterone [cytosol] ⇌ 11-deoxycorticosterone [endoplasmic reticulum]

2708. MAR07947
   pregnenolone sulfate [cytosol] ⇌ pregnenolone sulfate [endoplasmic reticulum]

2709. MAR07953
   dehydroepiandrosterone [cytosol] ⇌ dehydroepiandrosterone [endoplasmic reticulum]

2710. MAR07956
   testosterone [cytosol] ⇌ testosterone [endoplasmic reticulum]

2711. MAR07960
   6beta-hydroxytestosterone [cytosol] ⇌ 6beta-hydroxytestosterone [endoplasmic reticulum]

2712. MAR07963
   estrone-glucuronide [cytosol] ⇌ estrone-glucuronide [endoplasmic reticulum]

2713. MAR07966
   androsterone-glucuronide [cytosol] ⇌ androsterone-glucuronide [endoplasmic reticulum]

2714. MAR07969
   estradiol-17beta [cytosol] ⇌ estradiol-17beta [endoplasmic reticulum]

2715. MAR07981
   etiocholan-3alpha-ol-17-one 3-glucuronide [cytosol] ⇌ etiocholan-3alpha-ol-17-one 3-glucuronide [endoplasmic reticulum]

2716. MAR07983
   estriol [cytosol] ⇌ estriol [endoplasmic reticulum]

2717. MAR07985
   16-glucuronide-estriol [cytosol] ⇌ 16-glucuronide-estriol [endoplasmic reticulum]

2718. MAR07988
   5-alpha-dihydrotestosterone [cytosol] ⇌ 5-alpha-dihydrotestosterone [endoplasmic reticulum]

2719. MAR07989
   5alpha-dihydrotestosterone-glucuronide [cytosol] ⇌ 5alpha-dihydrotestosterone-glucuronide [endoplasmic reticulum]

2720. MAR08030
   N6,N6,N6-trimethyl-L-lysine [endoplasmic reticulum] → N6,N6,N6-trimethyl-L-lysine [cytosol]

2721. Transport of N6, N6, N6-Trimethyl-L-Lysine, Diffusion (MAR10405)
   N6,N6,N6-trimethyl-L-lysine [cytosol] ⇌ N6,N6,N6-trimethyl-L-lysine [extracellular]

2722. MAR08058
   ebastine [cytosol] ⇌ ebastine [endoplasmic reticulum]

2723. MAR08060
   hydroxylated-ebastine [cytosol] ⇌ hydroxylated-ebastine [endoplasmic reticulum]

2724. MAR08234
   sphingosine-1-phosphate [cytosol] ⇌ sphingosine-1-phosphate [endoplasmic reticulum]

2725. MAR08236
   sphingosine [cytosol] ⇌ sphingosine [endoplasmic reticulum]

2726. MAR08239
   sphinganine-1-phosphate [cytosol] ⇌ sphinganine-1-phosphate [endoplasmic reticulum]

2727. MAR08347
   L-gulono-1,4-lactone [cytosol] → L-gulono-1,4-lactone [endoplasmic reticulum]

2728. MAR08350
   D-glucurono-6,3-lactone [cytosol] ⇌ D-glucurono-6,3-lactone [endoplasmic reticulum]

2729. MAR08351
   L-gulonate [endoplasmic reticulum] → L-gulonate [cytosol]

2730. MAR08358
   acetaldehyde [cytosol] ⇌ acetaldehyde [endoplasmic reticulum]

2731. MAR08382
   glucosaminyl-acylphosphatidylinositol [cytosol] → glucosaminyl-acylphosphatidylinositol [endoplasmic reticulum]

2732. MAR08594
   androsterone [cytosol] ⇌ androsterone [endoplasmic reticulum]

2733. MAR08651
   carbamoyl-phosphate [cytosol] + Pi [cytosol] + PPi [cytosol] ⇌ carbamoyl-phosphate [endoplasmic reticulum] + Pi [endoplasmic reticulum] + PPi [endoplasmic reticulum]

2734. MAR08681
   corticosterone [cytosol] ⇌ corticosterone [endoplasmic reticulum]

2735. MAR08715
   retinoyl-glucuronide [endoplasmic reticulum] → retinoyl-glucuronide [cytosol]

2736. MAR08714
   retinoyl-glucuronide [cytosol] → retinoyl-glucuronide [extracellular]

2737. MAR08716
   13-cis-retinoate [cytosol] → 13-cis-retinoate [endoplasmic reticulum]

2738. MAR08719
   13-cis-retinoyl-glucuronide [endoplasmic reticulum] → 13-cis-retinoyl-glucuronide [cytosol]

2739. MAR08718
   13-cis-retinoyl-glucuronide [cytosol] → 13-cis-retinoyl-glucuronide [extracellular]

2740. MAR08851
   testosterone glucuronide [cytosol] ⇌ testosterone glucuronide [endoplasmic reticulum]

2741. MAR08855
   thromboxane A2 [cytosol] ⇌ thromboxane A2 [endoplasmic reticulum]

2742. MAR08906
   4-hydroxy-17beta-estradiol [cytosol] ⇌ 4-hydroxy-17beta-estradiol [endoplasmic reticulum]

2743. MAR08919
   mannose [endoplasmic reticulum] → mannose [cytosol]

2744. MAR08921
   methanol [cytosol] ⇌ methanol [endoplasmic reticulum]

2745. MAR09625
   1,2-diacylglycerol-LD-PE pool [endoplasmic reticulum] → 1,2-diacylglycerol-LD-PE pool [cytosol]

2746. MAR09627
   LacCer pool [endoplasmic reticulum] ⇌ LacCer pool [cytosol]

2747. MAR09640
   LacCer pool [cytosol] ⇌ LacCer pool [extracellular]

2748. MAR08202
   LacCer pool [cytosol] ⇌ LacCer pool [lysosome]

2749. MAR08145
   LacCer pool [cytosol] ⇌ LacCer pool [Golgi apparatus]

2750. MAR09628
   GSSG [endoplasmic reticulum] ⇌ GSSG [cytosol]

2751. Oxidized Glutathione Irreversible Active Transport (Rbc) (MAR11312)
   ATP [cytosol] + GSSG [cytosol] + H2O [cytosol] → ADP [cytosol] + GSSG [extracellular] + H+ [cytosol] + Pi [cytosol]
   Evidence: PMID 21749716

2752. MAR09629
   gpi_sig [endoplasmic reticulum] ⇌ gpi_sig [cytosol]

2753. MAR09635
   gpi_sig [cytosol] ⇌ gpi_sig [extracellular]

2754. MAR09630
   m3gacpail_prot heparan sulfate [endoplasmic reticulum] ⇌ m3gacpail_prot heparan sulfate [cytosol]

2755. MAR09658
   m3gacpail_prot heparan sulfate [cytosol] ⇌ m3gacpail_prot heparan sulfate [extracellular]

2756. MAR09631
   mem2emgacpail_prot heparan sulfate [endoplasmic reticulum] ⇌ mem2emgacpail_prot heparan sulfate [cytosol]

2757. MAR09663
   mem2emgacpail_prot heparan sulfate [cytosol] ⇌ mem2emgacpail_prot heparan sulfate [extracellular]

2758. MAR09632
   dem2emgacpail_prot heparan sulfate [endoplasmic reticulum] ⇌ dem2emgacpail_prot heparan sulfate [cytosol]

2759. MAR09654
   dem2emgacpail_prot heparan sulfate [cytosol] ⇌ dem2emgacpail_prot heparan sulfate [extracellular]

2760. MAR09633
   dgpi_prot heparan sulfate [endoplasmic reticulum] ⇌ dgpi_prot heparan sulfate [cytosol]

2761. MAR09653
   dgpi_prot heparan sulfate [cytosol] ⇌ dgpi_prot heparan sulfate [extracellular]

2762. MAR09634
   ethanolamine-phosphate [endoplasmic reticulum] ⇌ ethanolamine-phosphate [cytosol]

2763. Transport of Ethanolamine Phosphate (MAR09827)
   ethanolamine-phosphate [extracellular] ⇌ ethanolamine-phosphate [cytosol]

2764. MAR09716
   deoxycholoyl-CoA [endoplasmic reticulum] ⇌ deoxycholoyl-CoA [cytosol]

2765. MAR01836
   deoxycholoyl-CoA [cytosol] ⇌ deoxycholoyl-CoA [peroxisome]

2766. MAR09724
   phosphatidate-LD-PC pool [endoplasmic reticulum] → phosphatidate-LD-PC pool [cytosol]

2767. MAR09732
   glycophosphatidylinositol-(GPI)-anchored-protein-precursor [endoplasmic reticulum] ⇌ glycophosphatidylinositol-(GPI)-anchored-protein-precursor [cytosol]

2768. MAR09731
   glycophosphatidylinositol-(GPI)-anchored-protein-precursor [cytosol] ⇌ glycophosphatidylinositol-(GPI)-anchored-protein-precursor [extracellular]

2769. 10-Formyltetrahydrofolate Mitochondrial Transport via Diffusion (MAR00038)
   10-formyl-THF [cytosol] ⇌ 10-formyl-THF [mitochondria]
   Evidence: PMID 11375437

2770. 5-Hydroxy-L-Tryptophan Secretion via Secretory Vesicle (ATP Driven) (MAR00052), EC 1.13.11.52
   5-hydroxy-L-tryptophan [cytosol] + ATP [cytosol] + H2O [cytosol] → 5-hydroxy-L-tryptophan [extracellular] + ADP [cytosol] + H+ [cytosol] + Pi [cytosol]
   Genes: SLC18A1 or SLC18A2
   Evidence: PMID 12827358, 15383652

2771. Cholesterol Precursor Intracellular Transport (MAR00054)
   provitamin D3 [endoplasmic reticulum] ⇌ provitamin D3 [cytosol]

2772. Transport of Cholesta-5, 7-Dien-3Beta-Ol, Active Transport (MAR09988), EC 3.1.1.4
   ATP [cytosol] + H2O [cytosol] + provitamin D3 [cytosol] → ADP [cytosol] + H+ [cytosol] + Pi [cytosol] + provitamin D3 [extracellular]

2773. Transport of Cholesta-5, 7-Dien-3Beta-Ol, Diffusion (MAR09989), EC 3.1.1.4
   provitamin D3 [cytosol] ⇌ provitamin D3 [extracellular]

2774. Acetyl Coenzyme A Transport (MAR00057)
   acetyl-CoA [cytosol] ⇌ acetyl-CoA [endoplasmic reticulum]
   Genes: SLC33A1

2775. Fatty Acid Intracellular Transport (MAR00063)
   (7Z,10Z,13Z,16Z)-docosatetraenoyl-CoA [cytosol] ⇌ (7Z,10Z,13Z,16Z)-docosatetraenoyl-CoA [peroxisome]

2776. Adrenaline Secretion via Secretory Vesicle (ATP Driven) (MAR00065)
   adrenaline [cytosol] + ATP [cytosol] + H2O [cytosol] → ADP [cytosol] + adrenaline [extracellular] + H+ [cytosol] + Pi [cytosol]
   Genes: SLC18A1 or SLC18A2
   Evidence: PMID 12827358, 15383652

2777. V-Type ATPase, H+ Transporting, Lysosomal (MAR00080), EC 3.6.3.14
   ATP [cytosol] + H2O [cytosol] → ADP [cytosol] + H+ [lysosome] + Pi [cytosol]
   Genes: ((ATP6V0A4 and ATP6V0E1 and ATP6V0B and ATP6V0D2 and ATP6V0C) or (ATP6V0E1 and ATP6V0B and ATP6V0D2 and ATP6V0A2 and ATP6V0C) or (ATP6V0A4 and ATP6V0E1 and ATP6V0B and ATP6V0D1 and ATP6V0C) or (ATP6V0A1 and ATP6V0E1 and ATP6V0B and ATP6V0D2 and ATP6V0C) or (ATP6V0A1 and ATP6V0E1 and ATP6V0B and ATP6V0D1 and ATP6V0C) or (TCIRG1 and ATP6V0E1 and ATP6V0B and ATP6V0D1 and ATP6V0C) or (ATP6V0E1 and ATP6V0B and ATP6V0D1 and ATP6V0A2 and ATP6V0C) or (TCIRG1 and ATP6V0E1 and ATP6V0B and ATP6V0D2 and ATP6V0C)) and ((ATP6V1H and ATP6V1D and ATP6V1A and ATP6V1F and ATP6V1G1 and ATP6V1B2 and ATP6V1C1 and ATP6V1E2) or (ATP6V1H and ATP6V1D and ATP6V1A and ATP6V1B1 and ATP6V1F and ATP6V1G1 and ATP6V1C1 and ATP6V1E2) or (ATP6V1H and ATP6V1D and ATP6V1A and ATP6V1F and ATP6V1G1 and ATP6V1C2 and ATP6V1B2 and ATP6V1E2) or (ATP6V1H and ATP6V1D and ATP6V1A and ATP6V1F and ATP6V1E1 and ATP6V1G1 and ATP6V1B2 and ATP6V1C1) or (ATP6V1H and ATP6V1D and ATP6V1A and ATP6V1B1 and ATP6V1F and ATP6V1E1 and ATP6V1G1 and ATP6V1C1) or (ATP6V1H and ATP6V1D and ATP6V1A and ATP6V1F and ATP6V1B2 and ATP6V1C1 and ATP6V1G2 and ATP6V1E2) or (ATP6V1H and ATP6V1D and ATP6V1A and ATP6V1F and ATP6V1C2 and ATP6V1B2 and ATP6V1G2 and ATP6V1E2) or (ATP6V1H and ATP6V1D and ATP6V1A and ATP6V1F and ATP6V1E1 and ATP6V1B2 and ATP6V1C1 and ATP6V1G2) or (ATP6V1H and ATP6V1D and ATP6V1A and ATP6V1B1 and ATP6V1F and ATP6V1E1 and ATP6V1G3 and ATP6V1C1) or (ATP6V1H and ATP6V1D and ATP6V1A and ATP6V1F and ATP6V1C2 and ATP6V1B2 and ATP6V1G3 and ATP6V1E2) or (ATP6V1H and ATP6V1D and ATP6V1A and ATP6V1B1 and ATP6V1F and ATP6V1E1 and ATP6V1C2 and ATP6V1G2) or (ATP6V1H and ATP6V1D and ATP6V1A and ATP6V1B1 and ATP6V1F and ATP6V1C2 and ATP6V1G2 and ATP6V1E2) or (ATP6V1H and ATP6V1D and ATP6V1A and ATP6V1B1 and ATP6V1F and ATP6V1E1 and ATP6V1C1 and ATP6V1G2) or (ATP6V1H and ATP6V1D and ATP6V1A and ATP6V1F and ATP6V1B2 and ATP6V1G3 and ATP6V1C1 and ATP6V1E2) or (ATP6V1H and ATP6V1D and ATP6V1A and ATP6V1F and ATP6V1E1 and ATP6V1B2 and ATP6V1G3 and ATP6V1C1) or (ATP6V1H and ATP6V1D and ATP6V1A and ATP6V1B1 and ATP6V1F and ATP6V1C1 and ATP6V1G2 and ATP6V1E2) or (ATP6V1H and ATP6V1D and ATP6V1A and ATP6V1B1 and ATP6V1F and ATP6V1G3 and ATP6V1C1 and ATP6V1E2) or (ATP6V1H and ATP6V1D and ATP6V1A and ATP6V1F and ATP6V1E1 and ATP6V1C2 and ATP6V1B2 and ATP6V1G3) or (ATP6V1H and ATP6V1D and ATP6V1A and ATP6V1F and ATP6V1E1 and ATP6V1C2 and ATP6V1B2 and ATP6V1G2) or (ATP6V1H and ATP6V1D and ATP6V1A and ATP6V1B1 and ATP6V1F and ATP6V1E1 and ATP6V1C2 and ATP6V1G3) or (ATP6V1H and ATP6V1D and ATP6V1A and ATP6V1B1 and ATP6V1F and ATP6V1C2 and ATP6V1G3 and ATP6V1E2) or (ATP6V1H and ATP6V1D and ATP6V1A and ATP6V1B1 and ATP6V1F and ATP6V1G1 and ATP6V1C2 and ATP6V1E2) or (ATP6V1H and ATP6V1D and ATP6V1A and ATP6V1B1 and ATP6V1F and ATP6V1E1 and ATP6V1G1 and ATP6V1C2) or (ATP6V1H and ATP6V1D and ATP6V1A and ATP6V1F and ATP6V1E1 and ATP6V1G1 and ATP6V1C2 and ATP6V1B2))
   Evidence: PMID 10224039, 12628346

2778. Beta-Tocopherol (Vit. E) Transport (MAR00098)
   Beta-Tocopherol [extracellular] → Beta-Tocopherol [cytosol]

2779. Benzoate Transport (Diffusion) (MAR00099), EC 3.5.1.6
   benzoate [extracellular] ⇌ benzoate [cytosol]

2780. Benzene Transporter, Endoplasmic Reticulum (MAR00100)
   benzoate [cytosol] ⇌ benzoate [endoplasmic reticulum]

2781. Intracellular Transport of Benzoate (MAR11297)
   benzoate [cytosol] ⇌ benzoate [mitochondria]

2782. Intracellular Transport (MAR00120), EC 1.1.1.197
   CDP-diacylglycerol-LD-PI pool [cytosol] ⇌ CDP-diacylglycerol-LD-PI pool [mitochondria]

2783. Fatty Acid Intracellular Transport (MAR00127)
   (7Z,10Z,13Z,16Z,19Z)-docosapentaenoyl-CoA [cytosol] ⇌ (7Z,10Z,13Z,16Z,19Z)-docosapentaenoyl-CoA [peroxisome]

2784. CO2 Nuclear Transport via Diffusion (MAR00130)
   CO2 [nucleus] ⇌ CO2 [cytosol]

2785. Crmp Hs Transport (MAR00136), EC 2.7.7.15
   ceramide-1P pool [cytosol] ⇌ ceramide-1P pool [extracellular]
   Evidence: PMID 15585321

2786. Carnitine Transport Peroxisome to Mitochondria (MAR00138)
   4,8-dimethylnonanoylcarnitine [peroxisome] ⇌ 4,8-dimethylnonanoylcarnitine [mitochondria]
   Evidence: PMID 12814641, 15464416

2787. Transport of Diacylglycerol, Endoplasmatic Reticulum (MAR00140), EC 3.5.4.4
   1,2-diacylglycerol-LD-TAG pool [endoplasmic reticulum] → 1,2-diacylglycerol-LD-TAG pool [cytosol]

2788. Dihydrofolate Reversible Mitochondrial Transport (MAR00229), EC 2.8.2.2
   dihydrofolate [cytosol] ⇌ dihydrofolate [mitochondria]
   Evidence: PMID 11375437

2789. Lipid, Flip-Flop Intracellular Transport (MAR01051), EC 6.3.2.17
   farnesyl-PP [peroxisome] ⇌ farnesyl-PP [cytosol]
   Evidence: PMID 12840657

2790. Transport of Farnesyl Diphosphate into the Endoplasmic Reticulum (MAR08970)
   farnesyl-PP [cytosol] ⇌ farnesyl-PP [endoplasmic reticulum]
   Note: required for cholesterol synthesis in E.R.

2791. Lipid, Flip-Flop Intracellular Transport (MAR01052), EC 6.3.2.17
   farnesyl-PP [peroxisome] ⇌ farnesyl-PP [endoplasmic reticulum]
   Evidence: PMID 12121718, 12840657, 14713247

2792. Blood Group Intracellular Transport (MAR01056)
   Ley Glycolipid [extracellular] ⇌ Ley Glycolipid [cytosol]

2793. Blood Group Intracellular Transport (MAR01060)
   Ley Glycolipid [Golgi apparatus] ⇌ Ley Glycolipid [cytosol]

2794. Blood Group Intracellular Transport (MAR01076)
   Leb Glycolipid [extracellular] ⇌ Leb Glycolipid [cytosol]

2795. Blood Group Intracellular Transport (MAR01078), EC 3.2.1.51
   Leb Glycolipid [Golgi apparatus] ⇌ Leb Glycolipid [cytosol]

2796. Transport of Galactosyl Glucosyl Ceramide (MAR01348), EC 3.2.1.23
   Galactosyl Glucosyl Ceramide [cytosol] ⇌ Galactosyl Glucosyl Ceramide [Golgi apparatus]

2797. Transport of Galactosyl Glucosyl Ceramide (MAR01349), EC 3.2.1.23
   Galactosyl Glucosyl Ceramide [cytosol] ⇌ Galactosyl Glucosyl Ceramide [lysosome]

2798. Transport of Guanosine-5'-Diphosphate (MAR01369), EC 2.1.2.10
   GDP [cytosol] ⇌ GDP [Golgi apparatus]

2799. Secretion of L-Glycerate (MAR01385), EC 1.2.3.5
   (S)-Glycerate [cytosol] → (S)-Glycerate [extracellular]
   Evidence: PMID 9604805

2800. Transport of Trans-Hexadec-2-Enoyl Coenzyme A (MAR01438)
   (2E)-hexadecenoyl-CoA [cytosol] ⇌ (2E)-hexadecenoyl-CoA [peroxisome]

2801. H+/K+ Gastric/Non-Gastric P-ATPase And ABC ATPase (MAR01444), EC 3.6.3.10
   ATP [cytosol] + H2O [cytosol] + K+ [extracellular] + 2 Na+ [cytosol] → ADP [cytosol] + H+ [cytosol] + K+ [cytosol] + 2 Na+ [extracellular] + Pi [cytosol]
   Genes: ATP12A and ATP4B
   Evidence: PMID 2160952, 7900835

2802. Hydroxymethylglutaryl Coenzyme A Reversible Peroxisomal Transport (MAR01447)
   HMG-CoA [cytosol] ⇌ HMG-CoA [peroxisome]
   Evidence: PMID 14713247

2803. 4-Hydroxyretinoic Acid Transport, Nuclear (MAR01455)
   4-hydroxyretinoic acid [cytosol] ⇌ 4-hydroxyretinoic acid [nucleus]
   Evidence: PMID 1503811

2804. H Transporter, Endoplasmic Reticulum (MAR01461)
   H+ [cytosol] ⇌ H+ [endoplasmic reticulum]

2805. H Transporter, Peroxisome (MAR01462)
   H+ [cytosol] ⇌ H+ [peroxisome]

2806. Hypoxanthine Faciliated Transport from Lysosome (MAR01463)
   hypoxanthine [lysosome] ⇌ hypoxanthine [cytosol]
   Genes: SLC29A3
   Evidence: PMID 12838422, 15701636, 2925670

2807. MAR04848
   hypoxanthine [cytosol] ⇌ hypoxanthine [extracellular]
   Genes: SLC29A2
   Evidence: PMID 12838422, 168203, 3728675, 8438778, 12006583, 14747464, 16595656, 17187757, 17279066, 6778226, 7479738, 7419607, 1260500

2808. MAR08754
   hypoxanthine [cytosol] → hypoxanthine [peroxisome]

2809. Transport of Inosine, Faciliated, Lysosomal (MAR01466)
   inosine [lysosome] ⇌ inosine [cytosol]
   Genes: SLC29A3
   Evidence: PMID 12838422, 15701636, 2925670

2810. MAR04844, EC 2.3.1.85
   adenosine [cytosol] + inosine [extracellular] ⇌ adenosine [extracellular] + inosine [cytosol]
   Genes: FASN
   Evidence: PMID 1550832, 8438778

2811. MAR04845
   adenosine [extracellular] + Na+ [extracellular] → adenosine [cytosol] + Na+ [cytosol]
   Genes: SLC28A2 or SLC28A1 or SLC28A3
   Evidence: PMID 12856181, 10772724

2812. MAR05032
   adenosine [cytosol] ⇌ adenosine [extracellular]
   Genes: SLC29A1 or SLC29A4 or SLC29A2
   Evidence: PMID 12838422, 12006583, 14747464, 16595656, 17187757, 17279066, 7479738

2813. MAR06355
   adenosine [extracellular] + 2 Na+ [extracellular] → adenosine [cytosol] + 2 Na+ [cytosol]
   Genes: SLC28A3
   Evidence: PMID 12856181

2814. MAR05031
   adenosine [cytosol] ⇌ adenosine [mitochondria]
   Genes: SLC29A1
   Evidence: PMID 12838422, 12006583, 14747464, 16595656, 17187757, 17279066, 7479738

2815. MAR07714
   adenosine [cytosol] ⇌ adenosine [lysosome]
   Genes: SLC29A3

2816. Adenosine Transport Cnt3 (MAR11395)
   adenosine [extracellular] + H+ [extracellular] ⇌ adenosine [cytosol] + H+ [cytosol]
   Genes: SLC29A4 or SLC28A3

2817. MAR05042
   inosine [cytosol] ⇌ inosine [extracellular]
   Genes: SLC29A1 or SLC29A2
   Evidence: PMID 12838422, 12006583, 14747464, 16595656, 17187757, 17279066, 7479738

2818. MAR06353
   inosine [extracellular] + Na+ [extracellular] → inosine [cytosol] + Na+ [cytosol]
   Genes: SLC28A2 or SLC28A3
   Evidence: PMID 12856181, 10772724

2819. MAR08910
   inosine [cytosol] ⇌ inosine [mitochondria]
   Genes: SLC29A1

2820. Inosine Transport in via Proton Symport, Reversible (MAR11415)
   H+ [extracellular] + inosine [extracellular] ⇌ H+ [cytosol] + inosine [cytosol]
   Genes: SLC28A3

2821. MAR06357
   inosine [extracellular] + 2 Na+ [extracellular] → inosine [cytosol] + 2 Na+ [cytosol]
   Genes: SLC28A3
   Evidence: PMID 12856181

2822. Isopentenyl Diphosphate Transport, Endoplasmatic Reticulum (MAR01469), EC 5.3.3.2
   isopentenyl-pPP [endoplasmic reticulum] ⇌ isopentenyl-pPP [cytosol]
   Evidence: PMID 11111079

2823. MAR03948
   isopentenyl-pPP [cytosol] ⇌ isopentenyl-pPP [peroxisome]

2824. Lactose Transport from Golgi to Extracellular (Via Vesicle) (MAR01476), EC 1.14.13.9
   lactose [Golgi apparatus] → lactose [extracellular]

2825. Lysophosphatidylcholine Transport (MAR01499)
   2-lysolecithin pool [extracellular] ⇌ 2-lysolecithin pool [cytosol]
   Evidence: PMID 9430701

2826. Monoacylglycerol 2 Transport (MAR01514), EC 1.2.1.5
   1-acylglycerol-3P pool [extracellular] ⇌ 1-acylglycerol-3P pool [cytosol]
   Evidence: PMID 10344773

2827. Sodium Transport (Uniport) (MAR01527)
   Na+ [extracellular] ⇌ Na+ [cytosol]
   Genes: SCN1A or SCN2A or SCN3A or SCN4A or SCN5A or SCN7A or SCN8A or SCN9A or SCN10A or SCN11A or HCN1 or HCN4 or TPCN1 or TPCN2 or NALCN or (SCNN1A and SCNN1B and SCNN1G) or SCNN1D
   Evidence: PMID 10893432, 11024018, 11034615, 12679487, 12748858, 1372904, 15546855, 2490366, 7537337, 7789985, 8063771, 8559252, 8806637, 9341168, 22573384, 26772908

2828. Sodium/Ammonium Proton Antiporter (MAR01528)
   Na+ [cytosol] + NH4+ [extracellular] ⇌ Na+ [extracellular] + NH4+ [cytosol]
   Genes: SLC9A3 or SLC9A1 or SLC9A2
   Evidence: PMID 10444453, 12845533, 2536298, 2581505, 7631746, 8199403, 8595899

2829. Transport of Ammonium ion via Proton Antiport (MAR01534), EC 2.7.4.6
   H+ [extracellular] + NH4+ [cytosol] ⇌ H+ [cytosol] + NH4+ [extracellular]
   Genes: RHAG or RHBG
   Evidence: PMID 10444453, 11024028, 12920597, 1417776, 14966114, 15284342, 8595899

2830. Transport of Ammonium ion, Nuclear (MAR01537)
   NH4+ [cytosol] ⇌ NH4+ [nucleus]

2831. Transport of Ammonium ion, Peroxisomal (MAR01541), EC 2.7.4.6
   NH4+ [cytosol] ⇌ NH4+ [peroxisome]

2832. Fatty Acid Intracellular Transport (MAR01561)
   octanoyl-CoA [cytosol] ⇌ octanoyl-CoA [peroxisome]